blankName (saracardoso/Metabolic_Models): Alanine, aspartate and glutamate metabolism
Organism: Homo sapiens
37 reactions and 37 genes.

1. MAR03822, EC 1.5.1.12
   1-pyrroline-5-carboxylate + 2 H2O + NAD+ -> glutamate + H+ + NADH  (mitochondria)
   Genes: ALDH4A1 Closed in the default model.

2. MAR03802, EC 1.4.1.3
   AKG + 2 H+ + NADH + NH3 <-> glutamate + H2O + NAD+  (mitochondria)
   Genes: GLUD1 or GLUD2
   Evidence: PMID 11254391, 3377777

3. MAR04109, EC 2.6.1.2
   AKG + alanine <-> glutamate + pyruvate  (mitochondria)
   Genes: GPT2
   Evidence: PMID 15663181, 2088925, 454616

4. MAR04693, EC 2.6.1.19
   4-aminobutyrate + AKG <-> glutamate + succinate semialdehyde  (mitochondria)
   Genes: ABAT

5. MAR04287, EC 1.2.1.16
   H2O + NADP+ + succinate semialdehyde -> 2 H+ + NADPH + succinate  (mitochondria)
   Genes: LDHA
   Evidence: PMID 4066712, 7814412

6. MAR04285, EC 1.2.1.24, 1.2.1.16
   H2O + NAD+ + succinate semialdehyde -> 2 H+ + NADH + succinate  (mitochondria)
   Genes: ALDH5A1 or KIAA0319
   Evidence: PMID 3190233, 656447, 7616245, 7814412 Closed in the default model.

7. Formation of 4-Hydroxy-Butyrate, EC 2.3.1.9
   H+ + NADH + succinate semialdehyde -> NAD+ + 4-Hydroxy-Butyrate  (mitochondria)
   Evidence: PMID 9553943, 3126356

8. MAR04197, EC 2.6.1.15, 2.6.1.63
   glutamine + pyruvate -> 2-oxoglutaramate + alanine  (mitochondria)
   Genes: AADAT or KYAT3
   Evidence: PMID 12850267, 1296212, 3003500, 4762917, 4797019, 4822504, 5059882

9. MAR04115, EC 3.5.1.3
   2-oxoglutaramate + H2O -> AKG + H+ + NH3  (mitochondria)
   Genes: NIT2
   Evidence: PMID 3003502, 319948, 4436326, 5114531, 894284

10. MAR03804, EC 1.4.1.3
   AKG + 2 H+ + NADPH + NH3 -> glutamate + H2O + NADP+  (mitochondria)
   Genes: GLUD1 or GLUD2
   Evidence: PMID 11254391, 3377777 Closed in the default model.

11. MAR03827, EC 2.6.1.1
   AKG + aspartate -> glutamate + OAA  (mitochondria)
   Genes: GOT2
   Evidence: PMID 3207426, 7499788, 7719646 Closed in the default model.

12. MAR03865, EC 2.6.1.1, 2.6.1.7
   3-sulfinoalanine + AKG + H+ -> 3-sulfinylpyruvic acid + glutamate  (mitochondria)
   Genes: GOT2 Closed in the default model.

13. MAR06780, EC 2.6.1.5, 2.6.1.57, 2.6.1.1
   AKG + tyrosine -> 4-hydroxyphenylpyruvate + glutamate  (mitochondria)
   Genes: GOT2 or TAT Closed in the default model.

14. MAR03862, EC 3.4.19.5
   asparagine + H2O -> aspartate + H+ + NH3  (mitochondria)
   Genes: ASRGL1 or ASPG Closed in the default model.

15. MAR08626
   acetyl-CoA + aspartate -> CoA + H+ + N-acetyl-L-aspartate  (mitochondria)
   Genes: ASPNAT Closed in the default model.

16. MAR03870, EC 1.8.1.7
   GSSG + H+ + NADPH -> 2 GSH + NADP+  (mitochondria)
   Genes: GSR
   Evidence: PMID 10708558, 10781871, 1154381, 12821209, 237922, 3003504, 31912, 4380255, 6170346, 8981046, 9621574 Closed in the default model.

17. MAR03873, EC 6.3.4.16
   2 ATP + CO2 + H2O + NH3 -> 2 ADP + carbamoyl-phosphate + 2 H+ + Pi  (mitochondria)
   Genes: CPS1
   Evidence: PMID 15897806, 175068, 2893372, 3886433, 4347313, 7248316 Closed in the default model.

18. MAR08654, EC 6.3.4.16
   2 ATP + HCO3- + NH3 -> 2 ADP + carbamoyl-phosphate + H+ + Pi  (mitochondria)
   Genes: CPS1 Closed in the default model.

19. MAR03892, EC 3.5.1.2, 3.5.1.38
   glutamine + H2O -> glutamate + H+ + NH3  (mitochondria)
   Genes: GLS
   Evidence: PMID 11015561, 11130979, 17267261, 6704422

20. MAR04118, EC 1.8.1.7
   GSSG + H+ + NADPH -> 2 GSH + NADP+  (cytosol)
   Genes: GSR
   Evidence: PMID 10708558, 10781871, 1154381, 12821209, 237922, 3003504, 31912, 4380255, 6170346, 8981046, 9621574 Closed in the default model.

21. MAR06969, EC 3.5.1.15
   H2O + N-acetyl-L-asparagine -> acetate + asparagine  (cytosol)
   Genes: ASPA or ACY3
   Evidence: PMID 10837925, 8252036 Closed in the default model.

22. MAR04172, EC 3.5.1.1, 3.5.1.38
   asparagine + H2O -> aspartate + H+ + NH3  (cytosol)
   Genes: ASRGL1 or ASPG
   Evidence: PMID 4311065, 4894450 Closed in the default model.

23. MAR03811, EC 6.3.4.5
   aspartate + ATP + citrulline -> AMP + argininosuccinate + H+ + PPi  (cytosol)
   Genes: ASS1
   Evidence: PMID 12055339, 518841, 6194510, 650761, 652976, 7776957 Closed in the default model.

24. MAR03813, EC 4.3.2.1
   arginine + fumarate <-> argininosuccinate  (cytosol)
   Genes: ASL or CRCP
   Evidence: PMID 11092456, 12055339

25. MAR03829, EC 2.6.1.1
   AKG + aspartate -> glutamate + OAA  (cytosol)
   Genes: GOT1 or GOT1L1
   Evidence: PMID 3207426, 7499788, 7719646 Closed in the default model.

26. MAR03890, EC 6.3.1.2
   ATP + glutamate + NH3 -> ADP + glutamine + Pi  (cytosol)
   Genes: GLUL or LGSN
   Evidence: PMID 11080211, 1356223, 14583610, 16213501, 7595668, 8838581, 9053810 Closed in the default model.

27. MAR09802, EC 3.5.1.2, 3.5.1.38
   glutamine + H2O -> glutamate + H+ + NH3  (cytosol)
   Genes: GLS2
   Evidence: PMID 11015561, 11130979, 17267261, 6704422 Closed in the default model.

28. MAR04690, EC 4.1.1.15
   glutamate + H+ -> 4-aminobutyrate + CO2  (cytosol)
   Genes: GAD1 or GAD2 Closed in the default model.

29. MAR06970, EC 2.6.1.2
   (S)-2-aminobutanoate + AKG <-> 2-oxobutyrate + glutamate  (cytosol)
   Genes: GPT
   Evidence: PMID 6820415

30. MAR03903, EC 6.3.5.4
   aspartate + ATP + glutamine + H2O -> AMP + asparagine + glutamate + H+ + PPi  (cytosol)
   Genes: ASNS
   Evidence: PMID 4216348 Closed in the default model.

31. MAR04196, EC 2.6.1.15, 2.6.1.63
   glutamine + pyruvate -> 2-oxoglutaramate + alanine  (cytosol)
   Genes: KYAT1
   Evidence: PMID 12850267, 1296212, 3003500, 4762917, 4797019, 4822504, 5059882

32. MAR04114, EC 3.5.1.3
   2-oxoglutaramate + H2O -> AKG + H+ + NH3  (cytosol)
   Genes: NIT2
   Evidence: PMID 3003502, 319948, 4436326, 5114531, 894284

33. MAR03899, EC 2.6.1.2
   AKG + alanine -> glutamate + pyruvate  (cytosol)
   Genes: GPT
   Evidence: PMID 15663181, 2088925, 454616 Closed in the default model.

34. MAR07642
   D-alanine <-> alanine  (cytosol)
   Genes: PLPBP

35. MAR03831, EC 4.3.1.1
   aspartate -> fumarate + H+ + NH3  (cytosol)
   Genes: FH

36. MAR07641, EC 1.4.3.1
   D-aspartate + H2O + O2 -> H+ + H2O2 + NH3 + OAA  (peroxisome)
   Genes: DDO

37. MAR08628, EC 3.5.1.15
   H2O + N-acetyl-L-aspartate -> acetate + aspartate  (cytosol)
   Genes: ASPA or ACY3 Closed in the default model.